Fatty acid synthesis in Lactobacillus brevis DSM 20054
Subsystem of AGORA2 Lactobacillus brevis DSM 20054, a genome-scale metabolic model of Lactobacillus brevis DSM 20054, version 2.01. It holds 91 reactions and 11 genes.
Reactions are grouped by the subsystem they have in other AGORA2 strains.

reaction | equation | compartment | EC | gene rule | PMID
3HAD121: 3-hydroxyacyl-[acyl-carrier-protein] dehydratase (n-C12:1) | (R)-3-hydroxy-cis-dodec-5-enoyl-[acyl-carrier protein] -> H2O + trans-3-cis-5-dodecenoyl-[acyl-carrier protein] | cytoplasm | 4.2.1.59 | - | -
3HAD141: 3-hydroxyacyl-[acyl-carrier-protein] dehydratase (n-C14:1) | (R)-3-hydroxy-cis-myristol-7-eoyl-[acyl-carrier protein] -> H2O + trans-3-cis-7-myristoleoyl-[acyl-carrier protein] | cytoplasm | 4.2.1.59 | FC61_RS02745 or FC61_RS02705 | -
3HAD161: 3-hydroxyacyl-[acyl-carrier-protein] dehydratase (n-C16:1) | (R)-3-hydroxy-cis-palm-9-eoyl-[acyl-carrier protein] -> H2O + trans-3-cis-9-palmitoleoyl-[acyl-carrier protein] | cytoplasm | 4.2.1.59 | - | -
3HAD181: 3-hydroxyacyl-[acyl-carrier-protein] dehydratase (n-C18:1) | (R)-3-hydroxy-cis-vacc-11-enoyl-[acyl-carrier protein] -> H2O + trans-3-cis-11-vacceoyl-[acyl-carrier protein] | cytoplasm | 4.2.1.59 | FC61_RS02745 or FC61_RS02705 | -
3OAR10M11: 10-methyl-3-oxo-undecanoyl-ACPNADP+ oxidoreductase | 10-methyl-3-oxo-undecanoyl-ACP + H+ + NADPH <-> 10-methyl-3-hydroxy-undecanoyl-ACP + NADP+ | cytoplasm | 1.1.1.100 | FC61_RS02660 | -
3OAR10M12: 10-methyl-3-oxo-dodecanoyl-ACPNADP+ oxidoreductase | 10-methyl-3-oxo-dodecanoyl-ACP + H+ + NADPH <-> 10-methyl-3-hydroxy-dodecanoyl-ACP + NADP+ | cytoplasm | 1.1.1.100 | FC61_RS02660 | -
3OAR11M12: 11-methyl-3-oxo-dodecanoyl-ACPNADP+ oxidoreductase | 11-methyl-3-oxo-dodecanoyl-ACP + H+ + NADPH <-> 11-methyl-3-hydroxy-dodecanoyl-ACP + NADP+ | cytoplasm | 1.1.1.100 | FC61_RS02660 | -
3OAR12M13: 12-methyl-3-oxo-tridecanoyl-ACPNADP+ oxidoreductase | 12-methyl-3-oxo-tridecanoyl-ACP + H+ + NADPH <-> 12-methyl-3-hydroxy-tridecanoyl-ACP + NADP+ | cytoplasm | 1.1.1.100 | FC61_RS02660 | -
3OAR12M14: 12-methyl-3-oxo-tetra-decanoyl-ACPNADP+ oxidoreductase | 12-methyl-3-oxo-tetra-decanoyl-ACP + H+ + NADPH <-> 12-methyl-3-hydroxy-tetra-decanoyl-ACP + NADP+ | cytoplasm | 1.1.1.100 | FC61_RS02660 | -
3HAD12M14: 12-methyl-3-hydroxy-tetra-decanoyl-ACP hydro-lyase | 12-methyl-3-hydroxy-tetra-decanoyl-ACP -> 12-methyl-trans-tetra-dec-2-enoyl-ACP + H2O | cytoplasm | 4.2.1.59 | FC61_RS02745 or FC61_RS02705 | -
EAR12M14x: 12-methyl-trans-tetra-dec-2-enoyl-ACPNAD+ oxidoreductase (A-specific) | 12-methyl-trans-tetra-dec-2-enoyl-ACP + H+ + NADH -> 12-methyl-tetra-decanoyl-ACP + NAD+ | cytoplasm | 1.3.1.9 | FC61_RS02685 | -
3OAR13M14: 13-methyl-3-oxo-tetra-decanoyl-ACPNADP+ oxidoreductase | 13-methyl-3-oxo-tetra-decanoyl-ACP + H+ + NADPH <-> 13-methyl-3-hydroxy-tetra-decanoyl-ACP + NADP+ | cytoplasm | 1.1.1.100 | FC61_RS02660 | -
3HAD13M14: 13-methyl-3-hydroxy-tetra-decanoyl-ACP hydro-lyase | 13-methyl-3-hydroxy-tetra-decanoyl-ACP -> 13-methyl-trans-tetra-dec-2-enoyl-ACP + H2O | cytoplasm | 4.2.1.59 | FC61_RS02745 or FC61_RS02705 | -
EAR13M14x: 13-methyl-trans-tetra-dec-2-enoyl-ACPNAD+ oxidoreductase (A-specific) | 13-methyl-trans-tetra-dec-2-enoyl-ACP + H+ + NADH -> 13-methyl-tetra-decanoyl-ACP + NAD+ | cytoplasm | 1.3.1.9 | FC61_RS02685 | -
3OAR14M15: 14-methyl-3-oxo-pentadecanoyl-ACPNADP+ oxidoreductase | 14-methyl-3-oxo-pentadecanoyl-ACP + H+ + NADPH <-> 14-methyl-3-hydroxy-pentadecanoyl-ACP + NADP+ | cytoplasm | 1.1.1.100 | FC61_RS02660 | -
3OAR14M16: 14-methyl-3-oxo-hexa-decanoyl-ACPNADP+ oxidoreductase | 14-methyl-3-oxo-hexa-decanoyl-ACP + H+ + NADPH <-> 14-methyl-3-hydroxy-hexa-decanoyl-ACP + NADP+ | cytoplasm | 1.1.1.100 | FC61_RS02660 | -
3OAR15M16: 15-methyl-3-oxo-hexa-decanoyl-ACPNADP+ oxidoreductase | 15-methyl-3-oxo-hexa-decanoyl-ACP + H+ + NADPH <-> 15-methyl-3-hydroxy-hexa-decanoyl-ACP + NADP+ | cytoplasm | 1.1.1.100 | FC61_RS02660 | -
3OAR4M5: 4-methyl-3-oxo-pentanoyl-ACPNADP+ oxidoreductase | 4-methyl-3-oxo-pentanoyl-ACP + H+ + NADPH <-> 4-methyl-3-hydroxy-pentanoyl-ACP + NADP+ | cytoplasm | 1.1.1.100 | FC61_RS02660 | -
3OAR4M6: 4-methyl-3-oxo-hexanoyl-ACPNADP+ oxidoreductase | 4-methyl-3-oxo-hexanoyl-ACP + H+ + NADPH <-> 4-methyl-3-hydroxy-hexanoyl-ACP + NADP+ | cytoplasm | 1.1.1.100 | FC61_RS02660 | -
3OAR5M6: 5-methyl-3-oxo-hexanoyl-ACPNADP+ oxidoreductase | 5-methyl-3-oxo-hexanoyl-ACP + H+ + NADPH <-> 5-methyl-3-hydroxy-hexanoyl-ACP + NADP+ | cytoplasm | 1.1.1.100 | FC61_RS02660 | -
3OAR6M7: 6-methyl-3-oxo-heptanoyl-ACPNADP+ oxidoreductase | 6-methyl-3-oxo-heptanoyl-ACP + H+ + NADPH <-> 6-methyl-3-hydroxy-heptanoyl-ACP + NADP+ | cytoplasm | 1.1.1.100 | FC61_RS02660 | -
3OAR6M8: 6-methyl-3-oxo-octanoyl-ACPNADP+ oxidoreductase | 6-methyl-3-oxo-octanoyl-ACP + H+ + NADPH <-> 6-methyl-3-hydroxy-octanoyl-ACP + NADP+ | cytoplasm | 1.1.1.100 | FC61_RS02660 | -
3HAD6M8: 6-methyl-3-hydroxy-octanoyl-ACP hydro-lyase | 6-methyl-3-hydroxy-octanoyl-ACP -> 6-methyl-trans-oct-2-enoyl-ACP + H2O | cytoplasm | 4.2.1.59 | FC61_RS02745 or FC61_RS02705 | -
EAR6M8x: 6-methyl-trans-oct-2-enoyl-ACPNAD+ oxidoreductase (A-specific) | 6-methyl-trans-oct-2-enoyl-ACP + H+ + NADH -> 6-methyl-octanoyl-ACP + NAD+ | cytoplasm | 1.3.1.9 | FC61_RS02685 | -
3OAR7M8: 7-methyl-3-oxo-octanoyl-ACPNADP+ oxidoreductase | 7-methyl-3-oxo-octanoyl-ACP + H+ + NADPH <-> 7-methyl-3-hydroxy-octanoyl-ACP + NADP+ | cytoplasm | 1.1.1.100 | FC61_RS02660 | -
3HAD7M8: 7-methyl-3-hydroxy-octanoyl-ACP hydro-lyase | 7-methyl-3-hydroxy-octanoyl-ACP -> 7-methyl-trans-oct-2-enoyl-ACP + H2O | cytoplasm | 4.2.1.59 | FC61_RS02705 or FC61_RS02745 | -
EAR7M8x: 7-methyl-trans-oct-2-enoyl-ACPNAD+ oxidoreductase (A-specific) | 7-methyl-trans-oct-2-enoyl-ACP + H+ + NADH -> 7-methyl-octanoyl-ACP + NAD+ | cytoplasm | 1.3.1.9 | FC61_RS02685 | -
3OAR8M10: 8-methyl-3-oxo-decanoyl-ACPNADP+ oxidoreductase | 8-methyl-3-oxo-decanoyl-ACP + H+ + NADPH <-> 8-methyl-3-hydroxy-decanoyl-ACP + NADP+ | cytoplasm | 1.1.1.100 | FC61_RS02660 | -
3OAR8M9: 8-methyl-3-oxo-nonanoyl-ACPNADP+ oxidoreductase | 8-methyl-3-oxo-nonanoyl-ACP + H+ + NADPH <-> 8-methyl-3-hydroxy-nonanoyl-ACP + NADP+ | cytoplasm | 1.1.1.100 | FC61_RS02660 | -
3OAR9M10: 9-methyl-3-oxo-decanoyl-ACPNADP+ oxidoreductase | 9-methyl-3-oxo-decanoyl-ACP + H+ + NADPH <-> 9-methyl-3-hydroxy-decanoyl-ACP + NADP+ | cytoplasm | 1.1.1.100 | FC61_RS02660 | -
3HAD9M10: 9-methyl-3-hydroxy-decanoyl-ACP hydro-lyase | 9-methyl-3-hydroxy-decanoyl-ACP -> 9-methyl-trans-dec-2-enoyl-ACP + H2O | cytoplasm | 4.2.1.59 | FC61_RS02745 or FC61_RS02705 | -
EAR9M10x: 9-methyl-trans-dec-2-enoyl-ACPNAD+ oxidoreductase (A-specific) | 9-methyl-trans-dec-2-enoyl-ACP + H+ + NADH -> 9-methyl-decanoyl-ACP + NAD+ | cytoplasm | 1.3.1.9 | FC61_RS02685 | -
ACOAD2f: acyl-CoA dehydrogenase (hexanoyl-CoA) | FAD + Hexanoyl-CoA (n-C6:0CoA) <-> FADH2 + trans-Hex-2-enoyl-CoA | cytoplasm | 1.3.99.3 | FC61_RS05130 | -
ACOAD3f: acyl-CoA dehydrogenase (octanoyl-CoA) | FAD + Octanoyl-CoA (n-C8:0CoA) <-> FADH2 + trans-Oct-2-enoyl-CoA | cytoplasm | 1.3.3.6, 1.3.8.7, 1.3.8.8 | FC61_RS05130 | -
ACOAD4f: acyl-CoA dehydrogenase (decanoyl-CoA) | Decanoyl-CoA (n-C10:0CoA) + FAD <-> trans-Dec-2-enoyl-CoA + FADH2 | cytoplasm | 1.3.99.3 | FC61_RS05130 | -
ACOAD5f: acyl-CoA dehydrogenase (dodecanoyl-CoA) | Dodecanoyl-CoA (n-C12:0CoA) + FAD <-> trans-Dodec-2-enoyl-CoA + FADH2 | cytoplasm | 1.3.3.6, 1.3.8.7, 1.3.8.8 | FC61_RS05130 | -
ACOAD6f: acyl-CoA dehydrogenase (tetradecanoyl-CoA) | FAD + Tetradecanoyl-CoA (n-C14:0CoA) <-> FADH2 + trans-Tetradec-2-enoyl-CoA | cytoplasm | 1.3.3.6, 1.3.8.7, 1.3.8.8 | FC61_RS05130 | -
ACOAD7f: acyl-CoA dehydrogenase (hexadecanoyl-CoA) | FAD + Palmitoyl-CoA (n-C16:0CoA) <-> FADH2 + trans-Hexadec-2-enoyl-CoA | cytoplasm | 1.3.3.6, 1.3.8.7, 1.3.8.8 | FC61_RS05130 | -
EAR10M11x: 10-methyl-trans-undec-2-enoyl-ACPNAD+ oxidoreductase (A-specific) | 10-methyl-trans-undec-2-enoyl-ACP + H+ + NADH -> 10-methyl-undecanoyl-ACP + NAD+ | cytoplasm | 1.3.1.9 | FC61_RS02685 | -
EAR10M12x: 10-methyl-trans-dodec-2-enoyl-ACPNAD+ oxidoreductase (A-specific) | 10-methyl-trans-dodec-2-enoyl-ACP + H+ + NADH -> 10-methyl-dodecanoyl-ACP + NAD+ | cytoplasm | 1.3.1.9 | FC61_RS02685 | -
EAR11M12x: 11-methyl-trans-dodec-2-enoyl-ACPNAD+ oxidoreductase (A-specific) | 11-methyl-trans-dodec-2-enoyl-ACP + H+ + NADH -> 11-methyl-dodecanoyl-ACP + NAD+ | cytoplasm | 1.3.1.9 | FC61_RS02685 | -
EAR12M13x: 12-methyl-trans-tridec-2-enoyl-ACPNAD+ oxidoreductase (A-specific) | 12-methyl-trans-tridec-2-enoyl-ACP + H+ + NADH -> 12-methyl-tridecanoyl-ACP + NAD+ | cytoplasm | 1.3.1.9 | FC61_RS02685 | -
EAR14M15x: 14-methyl-trans-pentadec-2-enoyl-ACPNAD+ oxidoreductase (A-specific) | 14-methyl-trans-pentadec-2-enoyl-ACP + H+ + NADH -> 14-methyl-pentadecanoyl-ACP + NAD+ | cytoplasm | 1.3.1.9 | FC61_RS02685 | -
EAR14M16x: 14-methyl-trans-hexa-dec-2-enoyl-ACPNAD+ oxidoreductase (A-specific) | 14-methyl-trans-hexa-dec-2-enoyl-ACP + H+ + NADH -> 14-methyl-hexa-decanoyl-ACP + NAD+ | cytoplasm | 1.3.1.9 | FC61_RS02685 | -
EAR15M16x: 15-methyl-trans-hexa-dec-2-enoyl-ACPNAD+ oxidoreductase (A-specific) | 15-methyl-trans-hexa-dec-2-enoyl-ACP + H+ + NADH -> 15-methyl-hexa-decanoyl-ACP + NAD+ | cytoplasm | 1.3.1.9 | FC61_RS02685 | -
EAR4M5x: 4-methyl-trans-pent-2-enoyl-ACPNAD+ oxidoreductase (A-specific) | 4-methyl-trans-pent-2-enoyl-ACP + H+ + NADH -> 4-methyl-pentanoyl-ACP + NAD+ | cytoplasm | 1.3.1.9 | FC61_RS02685 | -
EAR4M6x: 4-methyl-trans-hex-2-enoyl-ACPNAD+ oxidoreductase (A-specific) | 4-methyl-trans-hex-2-enoyl-ACP + H+ + NADH -> 4-methyl-hexanoyl-ACP + NAD+ | cytoplasm | 1.3.1.9 | FC61_RS02685 | -
EAR5M6x: 5-methyl-trans-hex-2-enoyl-ACPNAD+ oxidoreductase (A-specific) | 5-methyl-trans-hex-2-enoyl-ACP + H+ + NADH -> 5-methyl-hexanoyl-ACP + NAD+ | cytoplasm | 1.3.1.9 | FC61_RS02685 | -
EAR6M7x: 6-methyl-trans-hept-2-enoyl-ACPNAD+ oxidoreductase (A-specific) | 6-methyl-trans-hept-2-enoyl-ACP + H+ + NADH -> 6-methyl-heptanoyl-ACP + NAD+ | cytoplasm | 1.3.1.9 | FC61_RS02685 | -
EAR8M10x: 8-methyl-trans-dec-2-enoyl-ACPNAD+ oxidoreductase (A-specific) | 8-methyl-trans-dec-2-enoyl-ACP + H+ + NADH -> 8-methyl-decanoyl-ACP + NAD+ | cytoplasm | 1.3.1.9 | FC61_RS02685 | -
EAR8M9x: 8-methyl-trans-non-2-enoyl-ACPNAD+ oxidoreductase (A-specific) | 8-methyl-trans-non-2-enoyl-ACP + H+ + NADH -> 8-methyl-nonanoyl-ACP + NAD+ | cytoplasm | 1.3.1.9 | FC61_RS02685 | -
HACD1: 3-hydroxyacyl-CoA dehydrogenase (acetoacetyl-CoA) | Acetoacetyl-CoA + H+ + NADH <-> (S)-3-hydroxybutanoyl-CoA(4-) + NAD+ | cytoplasm | 1.1.1.35 | FC61_RS10090 | -
HACD2: 3-hydroxyacyl-CoA dehydrogenase (3-oxohexanoyl-CoA) | 3-Oxohexanoyl-CoA + H+ + NADH <-> (S)-3-Hydroxyhexanoyl-CoA + NAD+ | cytoplasm | 1.1.1.35 | FC61_RS10090 | -
HACD9: 3-hydroxyacyl-CoA dehydrogenase (2-Methylacetoacetyl-CoA) | (2S,3S)-3-hydroxy-2-methylbutanoyl-CoA(4-) + NAD+ <-> 2-methylacetoacetyl-CoA(4-) + H+ + NADH | cytoplasm | 1.1.1.35 | FC61_RS10090 | -
HADPCOADH3: 3-hydroxyadipyl-CoA dehydrogenase (NADH) | (3S)-3-Hydroxyadipyl-CoA + NAD+ -> H+ + NADH + 3-Oxoadipyl-CoA | cytoplasm | 1.1.1.35 | FC61_RS10090 | -
KAS14: beta-ketoacyl-ACP synthase | Acetyl-ACP + H+ + Malonyl-[acyl-carrier protein] -> acyl carrier protein + Acetoacetyl-ACP + CO2 | cytoplasm | 2.3.1.41 | FC61_RS02715 | -
AACPS2: acyl-[acyl-carrier-protein] synthetase  (n-C14:1) | acyl carrier protein + ATP + tetradecenoate (n-C14:1) -> AMP + Diphosphate + cis-tetradec-7-enoyl-[acyl-carrier protein] (n-C14:1) | cytoplasm | 6.2.1.20 | FC61_RS02730 or FC61_RS02825 | -
AACPS4: acyl-[acyl-carrier-protein] synthetase  (n-C16:1) | acyl carrier protein + ATP + Hexadecenoate (n-C16:1) -> AMP + cis-hexadec-9-enoyl-[acyl-carrier protein] (n-C16:1) + Diphosphate | cytoplasm | - | FC61_RS02825 or FC61_RS02730 | -
AACPS7: acyl-[acyl-carrier-protein] synthetase  (n-C12:0) | acyl carrier protein + ATP + laurate -> AMP + Dodecanoyl-ACP (n-C12:0ACP) + Diphosphate | cytoplasm | 6.2.1.20 | FC61_RS02825 or FC61_RS02730 | -
3OAS140: 3-oxoacyl-[acyl-carrier-protein] synthase (n-C14:0) | Dodecanoyl-ACP (n-C12:0ACP) + H+ + Malonyl-[acyl-carrier protein] -> 3-Oxotetradecanoyl-[acyl-carrier protein] + acyl carrier protein + CO2 | cytoplasm | 2.3.1.41 | FC61_RS02715 | -
3OAR140: 3-oxoacyl-[acyl-carrier-protein] reductase (n-C14:0) | 3-Oxotetradecanoyl-[acyl-carrier protein] + H+ + NADPH <-> (R)-3-Hydroxytetradecanoyl-[acyl-carrier protein] + NADP+ | cytoplasm | 1.1.1.100 | FC61_RS02660 or FC61_RS02720 | -
3HAD140: 3-hydroxyacyl-[acyl-carrier-protein] dehydratase (n-C14:0) | (R)-3-Hydroxytetradecanoyl-[acyl-carrier protein] -> H2O + trans-Tetradec-2-enoyl-[acyl-carrier protein] | cytoplasm | 4.2.1.59 | FC61_RS02745 or FC61_RS02705 | -
EAR140x: enoyl-[acyl-carrier-protein] reductase (NADH) (n-C14:0) | H+ + NADH + trans-Tetradec-2-enoyl-[acyl-carrier protein] -> Myristoyl-ACP (n-C14:0ACP) + NAD+ | cytoplasm | 1.3.1.9 | FC61_RS02685 or FC61_RS08845 | -
3OAS160: 3-oxoacyl-[acyl-carrier-protein] synthase (n-C16:0) | H+ + Malonyl-[acyl-carrier protein] + Myristoyl-ACP (n-C14:0ACP) -> 3-Oxohexadecanoyl-[acyl-carrier protein] + acyl carrier protein + CO2 | cytoplasm | 2.3.1.41 | FC61_RS02715 | -
3OAR160: 3-oxoacyl-[acyl-carrier-protein] reductase (n-C16:0) | 3-Oxohexadecanoyl-[acyl-carrier protein] + H+ + NADPH <-> R-3-hydroxypalmitoyl-[acyl-carrier protein] + NADP+ | cytoplasm | 1.1.1.100 | FC61_RS02660 or FC61_RS02720 | -
3HAD160: 3-hydroxyacyl-[acyl-carrier-protein] dehydratase (n-C16:0) | R-3-hydroxypalmitoyl-[acyl-carrier protein] -> H2O + trans-Hexadec-2-enoyl-[acyl-carrier protein] | cytoplasm | 4.2.1.59 | - | -
EAR160x: enoyl-[acyl-carrier-protein] reductase (NADH) (n-C16:0) | H+ + NADH + trans-Hexadec-2-enoyl-[acyl-carrier protein] -> NAD+ + Palmitoyl-ACP (n-C16:0ACP) | cytoplasm | 1.3.1.9 | FC61_RS02685 or FC61_RS08845 | -
3OAS180: 3-oxoacyl-[acyl-carrier-protein] synthase (n-C18:0) | H+ + Malonyl-[acyl-carrier protein] + Palmitoyl-ACP (n-C16:0ACP) -> 3-Oxooctadecanoyl-[acyl-carrier protein] + acyl carrier protein + CO2 | cytoplasm | 2.3.1.41 | FC61_RS02715 | -
3OAR180: 3-oxoacyl-[acyl-carrier-protein] reductase (n-C18:0) | 3-Oxooctadecanoyl-[acyl-carrier protein] + H+ + NADPH <-> (R)-3-Hydroxyoctadecanoyl-[acyl-carrier protein] + NADP+ | cytoplasm | 1.1.1.100 | FC61_RS02660 or FC61_RS02720 | -
3HAD180: 3-hydroxyacyl-[acyl-carrier-protein] dehydratase (n-C18:0) | (R)-3-Hydroxyoctadecanoyl-[acyl-carrier protein] -> H2O + trans-octadec-2-enoyl-[acyl-carrier protein] | cytoplasm | 4.2.1.59 | FC61_RS02745 or FC61_RS02705 | -
EAR180x: enoyl-[acyl-carrier-protein] reductase (NADH) (n-C18:0) | H+ + NADH + trans-octadec-2-enoyl-[acyl-carrier protein] -> NAD+ + Octadecanoyl-ACP (n-C18:0ACP) | cytoplasm | 1.3.1.9 | FC61_RS02685 | -
AACPS8: acyl-[acyl-carrier-protein] synthetase  (n-C10:0) | acyl carrier protein + ATP + Decanoate (n-C10:0) -> AMP + Decanoyl-ACP (n-C10:0ACP) + Diphosphate | cytoplasm | 6.2.1.20 | FC61_RS02825 or FC61_RS02730 | -
3OAS120: 3-oxoacyl-[acyl-carrier-protein] synthase (n-C12:0) | Decanoyl-ACP (n-C10:0ACP) + H+ + Malonyl-[acyl-carrier protein] -> 3-Oxododecanoyl-[acyl-carrier protein] + acyl carrier protein + CO2 | cytoplasm | 2.3.1.41 | FC61_RS02715 | -
3OAR120: 3-oxoacyl-[acyl-carrier-protein] reductase (n-C12:0) | 3-Oxododecanoyl-[acyl-carrier protein] + H+ + NADPH <-> (R)-3-Hydroxydodecanoyl-[acyl-carrier protein] + NADP+ | cytoplasm | 1.1.1.100 | FC61_RS02660 or FC61_RS02720 | -
3HAD120: 3-hydroxyacyl-[acyl-carrier-protein] dehydratase (n-C12:0) | (R)-3-Hydroxydodecanoyl-[acyl-carrier protein] -> H2O + trans-Dodec-2-enoyl-[acyl-carrier protein] | cytoplasm | 4.2.1.59 | FC61_RS02745 or FC61_RS02705 | -
EAR120x: enoyl-[acyl-carrier-protein] reductase (NADH) (n-C12:0) | H+ + NADH + trans-Dodec-2-enoyl-[acyl-carrier protein] -> Dodecanoyl-ACP (n-C12:0ACP) + NAD+ | cytoplasm | 1.3.1.9 | FC61_RS02685 or FC61_RS08845 | -
3OAR40: 3-oxoacyl-[acyl-carrier-protein] reductase (n-C4:0) | Acetoacetyl-ACP + H+ + NADPH <-> (3R)-3-Hydroxyacyl-[acyl-carrier protein] + NADP+ | cytoplasm | 1.1.1.100 | FC61_RS02660 or FC61_RS02720 | -
3HAD40: 3-hydroxyacyl-[acyl-carrier-protein] dehydratase (n-C4:0) | (3R)-3-Hydroxyacyl-[acyl-carrier protein] -> But-2-enoyl-[acyl-carrier protein] + H2O | cytoplasm | 4.2.1.59 | FC61_RS02745 or FC61_RS02705 | -
EAR40x: enoyl-[acyl-carrier-protein] reductase (NADH) (n-C4:0) | But-2-enoyl-[acyl-carrier protein] + H+ + NADH -> Butyryl-ACP (n-C4:0ACP) + NAD+ | cytoplasm | 1.3.1.9 | FC61_RS02685 or FC61_RS08845 | -
3OAS60: 3-oxoacyl-[acyl-carrier-protein] synthase (n-C6:0) | Butyryl-ACP (n-C4:0ACP) + H+ + Malonyl-[acyl-carrier protein] -> 3-Oxohexanoyl-[acyl-carrier protein] + acyl carrier protein + CO2 | cytoplasm | 2.3.1.41 | FC61_RS02715 | -
3OAR60: 3-oxoacyl-[acyl-carrier-protein] reductase (n-C6:0) | 3-Oxohexanoyl-[acyl-carrier protein] + H+ + NADPH <-> (R)-3-Hydroxyhexanoyl-[acyl-carrier protein] + NADP+ | cytoplasm | 1.1.1.100 | FC61_RS02660 or FC61_RS02720 | -
3HAD60: 3-hydroxyacyl-[acyl-carrier-protein] dehydratase (n-C6:0) | (R)-3-Hydroxyhexanoyl-[acyl-carrier protein] -> H2O + trans-Hex-2-enoyl-[acyl-carrier protein] | cytoplasm | 4.2.1.59 | FC61_RS02705 or FC61_RS02745 | -
EAR60x: enoyl-[acyl-carrier-protein] reductase (NADH) (n-C6:0) | H+ + NADH + trans-Hex-2-enoyl-[acyl-carrier protein] -> Hexanoyl-ACP (n-C6:0ACP) + NAD+ | cytoplasm | 1.3.1.9 | FC61_RS02685 or FC61_RS08845 | -
3OAS80: 3-oxoacyl-[acyl-carrier-protein] synthase (n-C8:0) | H+ + Hexanoyl-ACP (n-C6:0ACP) + Malonyl-[acyl-carrier protein] -> 3-Oxooctanoyl-[acyl-carrier protein] + acyl carrier protein + CO2 | cytoplasm | 2.3.1.41 | FC61_RS02715 | -
3OAR80: 3-oxoacyl-[acyl-carrier-protein] reductase (n-C8:0) | 3-Oxooctanoyl-[acyl-carrier protein] + H+ + NADPH <-> (R)-3-Hydroxyoctanoyl-[acyl-carrier protein] + NADP+ | cytoplasm | 1.1.1.100 | FC61_RS02660 or FC61_RS02720 | -
3HAD80: 3-hydroxyacyl-[acyl-carrier-protein] dehydratase (n-C8:0) | (R)-3-Hydroxyoctanoyl-[acyl-carrier protein] -> H2O + trans-Oct-2-enoyl-[acyl-carrier protein] | cytoplasm | 4.2.1.59 | FC61_RS02745 or FC61_RS02705 | -
EAR80x: enoyl-[acyl-carrier-protein] reductase (NADH) (n-C8:0) | H+ + NADH + trans-Oct-2-enoyl-[acyl-carrier protein] -> NAD+ + Octanoyl-ACP (n-C8:0ACP) | cytoplasm | 1.3.1.9 | FC61_RS02685 or FC61_RS08845 | -
3OAS100: 3-oxoacyl-[acyl-carrier-protein] synthase (n-C10:0) | H+ + Malonyl-[acyl-carrier protein] + Octanoyl-ACP (n-C8:0ACP) -> 3-Oxodecanoyl-[acyl-carrier protein] + acyl carrier protein + CO2 | cytoplasm | 2.3.1.41 | FC61_RS02715 | -
3OAR100: 3-oxoacyl-[acyl-carrier-protein] reductase (n-C10:0) | 3-Oxodecanoyl-[acyl-carrier protein] + H+ + NADPH <-> (R)-3-Hydroxydecanoyl-[acyl-carrier protein] + NADP+ | cytoplasm | 1.1.1.100 | FC61_RS02660 or FC61_RS02720 | -
3HAD100: 3-hydroxyacyl-[acyl-carrier-protein] dehydratase (n-C10:0) | (R)-3-Hydroxydecanoyl-[acyl-carrier protein] -> H2O + trans-Dec-2-enoyl-[acyl-carrier protein] | cytoplasm | 4.2.1.59 | - | -
EAR100x: enoyl-[acyl-carrier-protein] reductase (NADH) (n-C10:0) | H+ + NADH + trans-Dec-2-enoyl-[acyl-carrier protein] -> Decanoyl-ACP (n-C10:0ACP) + NAD+ | cytoplasm | 1.3.1.9 | FC61_RS02685 or FC61_RS08845 | -